Pathway: Metabolic pathways - Rhodococcus sp. 11-3 (part 5 of 5)
KEGG pathway rhou01100
Organism: Rhodococcus sp. 11-3 (Prokaryotes > Bacteria > Actinomycetota > Rhodococcus)
Genes are placed on KEGG's reference pathway by orthology. The organism may not use every step.
Only part of this genome's gene assignments is listed here.

Further reactions
D-Glucuronolactone <=> D-Glucarate. D-Glucuronolactone + NAD+ + 2 H2O <=> D-Glucarate + NADH + H+ (R02957, EC 1.2.1.3). Catalysed by aldehyde dehydrogenase (NAD+): KZJ41_15465.
2,5-Dioxopentanoate <=> 2-Oxoglutarate. 2,5-Dioxopentanoate + NAD+ + H2O <=> 2-Oxoglutarate + NADH + H+ (R11768, EC 1.2.1.-). Catalysed by alpha-ketoglutaric semialdehyde dehydrogenase: KZJ41_27735.
O-Succinyl-L-homoserine <=> 2-Oxobutanoate. O-Succinyl-L-homoserine + H2O <=> 2-Oxobutanoate + Succinate + Ammonia (R00999, EC 2.5.1.48). Catalysed by cystathionine gamma-synthase: KZJ41_08255.
O-Succinyl-L-homoserine <=> L-Homocysteine. O-Succinyl-L-homoserine + Hydrogen sulfide <=> L-Homocysteine + Succinate (R01288, EC 2.5.1.48, 2.5.1.-). Catalysed by cystathionine gamma-synthase: KZJ41_08255; O-succinylhomoserine sulfhydrylase: KZJ41_21405.
Toluate <=> cis-1,2-Dihydroxy-4-methylcyclohexa-3,5-diene-1-carboxylate. Toluate + Oxygen + NADPH + H+ <=> cis-1,2-Dihydroxy-4-methylcyclohexa-3,5-diene-1-carboxylate + NADP+ (R05291, EC 1.14.12.-). Catalysed by benzoate/toluate 1,2-dioxygenase subunit alpha: benA; benzoate/toluate 1,2-dioxygenase subunit beta: benB; benzoate/toluate 1,2-dioxygenase reductase component: KZJ41_25900.
Indole-3-acetaldehyde <=> Indole-3-acetate. Indole-3-acetaldehyde + NAD+ + H2O <=> Indole-3-acetate + NADH + H+ (R02678, EC 1.2.1.3). Catalysed by aldehyde dehydrogenase (NAD+): KZJ41_15465.
(Indol-3-yl)acetamide <=> Indole-3-acetate. (Indol-3-yl)acetamide + H2O <=> Indole-3-acetate + Ammonia (R03096, EC 3.5.1.4). Catalysed by amidase: KZJ41_02815, KZJ41_17115, KZJ41_17595.
3-Hydroxyanthranilate <=> Cinnavalininate. 2 3-Hydroxyanthranilate + 4 Oxygen <=> Cinnavalininate + 2 Superoxide + 2 Hydrogen peroxide + 2 H+ (R02670, EC 1.11.1.21, 1.11.1.6). Catalysed by catalase: KZJ41_03110, KZJ41_21490; catalase-peroxidase: katG.
Nicotinate D-ribonucleotide <=> Deamino-NAD+. Deamino-NAD+ + H2O <=> AMP + Nicotinate D-ribonucleotide (R03004, EC 3.6.1.22). Catalysed by NAD+ diphosphatase: nudC (KZJ41_18010).
Nicotinate D-ribonucleotide <=> Nicotinate D-ribonucleoside. Nicotinate D-ribonucleotide + H2O <=> Nicotinate D-ribonucleoside + Orthophosphate (R03346, EC 3.1.3.5). Catalysed by 5'-nucleotidase: KZJ41_21365; 5'/3'-nucleotidase: KZJ41_20790.
Nicotinate D-ribonucleoside <=> Nicotinate. Nicotinate D-ribonucleoside + Orthophosphate <=> Nicotinate + alpha-D-Ribose 1-phosphate + H+ (R02295, EC 2.4.2.1). Catalysed by purine-nucleoside phosphorylase: KZJ41_18650.
dGDP <=> dGMP. ATP + dGMP <=> ADP + dGDP (R02090, EC 2.7.4.8). Catalysed by guanylate kinase: gmk.
dCDP <=> dCMP. ATP + dCMP <=> ADP + dCDP (R01665, EC 2.7.4.25). Catalysed by CMP/dCMP kinase: cmk.
Links Enzyme N6-(lipoyl)lysine + 4-Methyl-2-oxopentanoate and [Dihydrolipoyllysine-residue (2-methylpropanoyl)transferase] S-(3-methylbutanoyl)dihydrolipoyllysine. 4-Methyl-2-oxopentanoate + Enzyme N6-(lipoyl)lysine <=> [Dihydrolipoyllysine-residue (2-methylpropanoyl)transferase] S-(3-methylbutanoyl)dihydrolipoyllysine + CO2 (R01702, EC 1.2.4.4). Catalysed by 2-oxoisovalerate dehydrogenase E1 component subunit alpha: pdhA; 2-oxoisovalerate dehydrogenase E1 component: KZJ41_23820.
L-Alanine <=> D-Alanine (R00401, EC 5.1.1.1). Catalysed by alanine racemase: alr (KZJ41_19080).
(1R,6S)-1,6-Dihydroxycyclohexa-2,4-diene-1-carboxylate <=> Benzoate. Benzoate + NADPH + H+ + Oxygen <=> (1R,6S)-1,6-Dihydroxycyclohexa-2,4-diene-1-carboxylate + NADP+ (R05622, EC 1.14.12.10). Catalysed by benzoate/toluate 1,2-dioxygenase subunit alpha: benA; benzoate/toluate 1,2-dioxygenase subunit beta: benB; benzoate/toluate 1,2-dioxygenase reductase component: KZJ41_25900.
L-Citrulline <=> L-Arginine. L-Arginine + H2O <=> L-Citrulline + Ammonia (R00552, EC 3.5.3.6). Catalysed by arginine deiminase: arcA (KZJ41_07605).
4-Guanidinobutanamide <=> 4-Guanidinobutanoate. 4-Guanidinobutanamide + H2O <=> 4-Guanidinobutanoate + Ammonia (R03180, EC 3.5.1.4). Catalysed by amidase: KZJ41_02815, KZJ41_17115, KZJ41_17595.
Indole <=> L-Tryptophan. L-Serine + Indole <=> L-Tryptophan + H2O (R00674, EC 4.2.1.20). Catalysed by tryptophan synthase alpha chain: trpA.
Pyridoxal phosphate <=> Pyridoxamine phosphate. Pyridoxamine phosphate + H2O + Oxygen <=> Pyridoxal phosphate + Ammonia + Hydrogen peroxide (R00277, EC 1.4.3.5). Catalysed by pyridoxamine 5'-phosphate oxidase: pdxH.
Pyridoxamine phosphate <=> Pyridoxamine. ATP + Pyridoxamine <=> ADP + Pyridoxamine phosphate (R02493, EC 2.7.1.35). Catalysed by pyridoxine kinase: thiD.
Androstenedione <=> Androsta-1,4-diene-3,17-dione. Androstenedione + Acceptor <=> Androsta-1,4-diene-3,17-dione + Reduced acceptor (R09884, EC 1.3.99.4). Catalysed by 3-oxosteroid 1-dehydrogenase: KZJ41_03875.
3-Hydroxy-5,9,17-trioxo-4,5:9,10-disecoandrosta-1(10),2-dien-4-oate <=> 3-[(3aS,4S,7aS)-7a-Methyl-1,5-dioxo-octahydro-1H-inden-4-yl]propanoate. 3-Hydroxy-5,9,17-trioxo-4,5:9,10-disecoandrosta-1(10),2-dien-4-oate + H2O <=> 3-[(3aS,4S,7aS)-7a-Methyl-1,5-dioxo-octahydro-1H-inden-4-yl]propanoate + (2Z,4Z)-2-Hydroxyhexa-2,4-dienoate (R09883, EC 3.7.1.17). Catalysed by 4,5:9,10-diseco-3-hydroxy-5,9,17-trioxoandrosta-1(10),2-diene-4-oate hydrolase: KZJ41_22865.
3-[(3aS,4S,7aS)-7a-Methyl-1,5-dioxo-octahydro-1H-inden-4-yl]propanoate <=> 3-[(3aS,4S,7aS)-7a-Methyl-1,5-dioxo-octahydro-1H-inden-4-yl]propanoyl-CoA. ATP + 3-[(3aS,4S,7aS)-7a-Methyl-1,5-dioxo-octahydro-1H-inden-4-yl]propanoate + CoA <=> AMP + Diphosphate + 3-[(3aS,4S,7aS)-7a-Methyl-1,5-dioxo-octahydro-1H-inden-4-yl]propanoyl-CoA (R10769, EC 6.2.1.41). Catalysed by HIP---CoA ligase: KZJ41_04020.
Thymidine <=> dTMP. dTMP + H2O <=> Thymidine + Orthophosphate (R01569, EC 3.1.3.5). Catalysed by 5'-nucleotidase: KZJ41_21365; 5'/3'-nucleotidase: KZJ41_20790.
7,8-Diaminononanoate <=> 8-Amino-7-(carboxyamino)nonanoate. 7,8-Diaminononanoate + CO2 <=> 8-Amino-7-(carboxyamino)nonanoate (R12933, EC 6.3.3.3). Catalysed by dethiobiotin synthetase: bioD.
3-Hydroxypimeloyl-CoA <=> 3-Oxopimeloyl-CoA. 3-Hydroxypimeloyl-CoA + NAD+ <=> 3-Oxopimeloyl-CoA + NADH + H+ (R05305, EC 1.1.1.35). Catalysed by 3-hydroxyacyl-CoA dehydrogenase / enoyl-CoA hydratase / 3-hydroxybutyryl-CoA epimerase: KZJ41_02460.
(S)-Allantoin <=> (R)(-)-Allantoin (R03925, EC 5.1.99.3). Catalysed by allantoin racemase: KZJ41_06405.
Urea-1-carboxylate <=> CO2. Urea-1-carboxylate + H2O <=> 2 CO2 + 2 Ammonia (R00005, EC 3.5.1.54). Catalysed by allophanate hydrolase: atzF (KZJ41_20940).
ADP-glucose <=> alpha-Maltose 1-phosphate. ADP-glucose + D-Glucose 1-phosphate <=> ADP + alpha-Maltose 1-phosphate (R11530, EC 2.4.1.342). Catalysed by alpha-maltose-1-phosphate synthase: glgA (KZJ41_09545).
alpha-Maltose 1-phosphate <=> Amylose. alpha-Maltose 1-phosphate + Amylose(n) <=> Orthophosphate + Amylose(n+2) (R09994, EC 2.4.99.16). Catalysed by starch synthase (maltosyl-transferring): KZJ41_11500.
Starch <=> Dextrin. Starch <=> Dextrin + Maltose (R02112, EC 3.2.1.1). Catalysed by maltose alpha-D-glucosyltransferase / alpha-amylase: treS (KZJ41_06500).
Maltodextrin <=> Maltose. Maltodextrin + H2O <=> Maltose (R11262, EC 3.2.1.1). Catalysed by maltose alpha-D-glucosyltransferase / alpha-amylase: treS.
Maltose <=> D-Glucose. Maltose + H2O <=> 2 D-Glucose (R00028, EC 3.2.1.20). Catalysed by alpha-glucosidase: KZJ41_11930.
Maltose <=> alpha,alpha-Trehalose (R01557, EC 5.4.99.16). Catalysed by maltose alpha-D-glucosyltransferase / alpha-amylase: treS.
Maltose <=> D-Glucose. Amylose + n D-Glucose <=> n Maltose (R05196, EC 2.4.1.25). Catalysed by 4-alpha-glucanotransferase: malQ.
Naringenin <=> Naringenin 7-O-beta-D-glucoside. Naringenin 7-O-beta-D-glucoside + H2O <=> Naringenin + beta-D-Glucose (R13081, EC 3.2.1.21). Catalysed by beta-glucosidase: KZJ41_16050.
Ectoine <=> 5-Hydroxyectoine. Ectoine + 2-Oxoglutarate + Oxygen <=> 5-Hydroxyectoine + Succinate + CO2 (R08050, EC 1.14.11.55). Catalysed by ectoine hydroxylase: thpD (KZJ41_06515).
(S)-4-Hydroxymandelonitrile <=> Dhurrin. Dhurrin + H2O <=> (S)-4-Hydroxymandelonitrile + beta-D-Glucose (R10035, EC 3.2.1.21). Catalysed by beta-glucosidase: KZJ41_16050.
Reduced FMN <=> Dimethylbenzimidazole. Reduced FMN + Oxygen <=> Dimethylbenzimidazole + D-Erythrose 4-phosphate + H2O (R09083, EC 1.13.11.79). Catalysed by 5,6-dimethylbenzimidazole synthase: bluB (KZJ41_05600).
Formaldehyde <=> Formate. 2 Formaldehyde + H2O <=> Formate + Methanol (R00614, EC 1.2.98.1). Catalysed by formaldehyde dismutase / methanol dehydrogenase: mdo (KZJ41_19780).
Methylamine <=> N-Methyl-L-glutamate. Methylamine + L-Glutamate <=> Ammonia + N-Methyl-L-glutamate (R01586, EC 2.1.1.21). Catalysed by methylamine---glutamate N-methyltransferase subunit B: KZJ41_12110.
Methyl acetate <=> Acetate. Methyl acetate + H2O <=> Acetate + Methanol (R10705, EC 3.1.1.114). Catalysed by methyl acetate hydrolase: KZJ41_20520.
5-Oxoproline <=> L-Glutamate. ATP + 5-Oxoproline + 2 H2O <=> ADP + Orthophosphate + L-Glutamate (R00251, EC 3.5.2.9). Catalysed by 5-oxoprolinase (ATP-hydrolysing): KZJ41_03675.
Propanoate <=> Propanoyl-CoA. ATP + Propanoate + CoA <=> AMP + Diphosphate + Propanoyl-CoA (R00925, EC 6.2.1.1). Catalysed by acetyl-CoA synthetase: acs, KZJ41_22720.
D-Tagatose 6-phosphate <=> D-Tagatose 1,6-bisphosphate. D-Tagatose 6-phosphate + ATP <=> D-Tagatose 1,6-bisphosphate + ADP (R03236, EC 2.7.1.11). Catalysed by ATP-dependent phosphofructokinase / diphosphate-dependent phosphofructokinase: KZJ41_17495.
Agmatine <=> N-Carbamoylputrescine. Agmatine + H2O <=> N-Carbamoylputrescine + Ammonia (R01416, EC 3.5.3.12). Catalysed by agmatine deiminase: KZJ41_23340.
4-Aminobutyraldehyde <=> 4-Aminobutanoate. 4-Aminobutyraldehyde + NADP+ + H2O <=> 4-Aminobutanoate + NADPH + H+ (R01986, EC 1.2.1.3). Catalysed by aldehyde dehydrogenase (NAD+): KZJ41_15465.
4-Aminobutyraldehyde <=> 4-Aminobutanoate. 4-Aminobutyraldehyde + NAD+ + H2O <=> 4-Aminobutanoate + NADH + H+ (R02549, EC 1.2.1.3). Catalysed by aldehyde dehydrogenase (NAD+): KZJ41_15465.
3,4-Dihydroxymandelaldehyde <=> 3,4-Dihydroxyphenylethyleneglycol. 3,4-Dihydroxyphenylethyleneglycol + NAD+ <=> 3,4-Dihydroxymandelaldehyde + NADH + H+ (R04880, EC 1.1.1.1). Catalysed by acetaldehyde dehydrogenase / alcohol dehydrogenase: adhE.
L-Glutamate 5-semialdehyde <=> L-Glutamate. L-Glutamate 5-semialdehyde + NAD+ + H2O <=> L-Glutamate + NADH + H+ (R00245, EC 1.2.1.88). Catalysed by 1-pyrroline-5-carboxylate dehydrogenase: pruA.
sn-Glycerol 3-phosphate <=> Glycerol. ATP + Glycerol <=> ADP + sn-Glycerol 3-phosphate (R00847, EC 2.7.1.30). Catalysed by glycerol kinase: glpK (KZJ41_18590).
Acylglycerone phosphate <=> O-Alkylglycerone phosphate. Acylglycerone phosphate + Long-chain alcohol <=> O-Alkylglycerone phosphate + Long-chain acid anion (R04311, EC 2.5.1.26). Catalysed by alkyldihydroxyacetonephosphate synthase: KZJ41_08485.
Ethanolamine <=> Acetaldehyde. Ethanolamine <=> Acetaldehyde + Ammonia (R00749, EC 4.3.1.7). Catalysed by ethanolamine ammonia-lyase small subunit: eutC (KZJ41_19510).
CDP-diacylglycerol <=> Phosphatidylglycerophosphate. CDP-diacylglycerol + sn-Glycerol 3-phosphate <=> CMP + Phosphatidylglycerophosphate (R01801, EC 2.7.8.5). Catalysed by CDP-diacylglycerol---glycerol-3-phosphate 3-phosphatidyltransferase: pgsA (KZJ41_12960).
D-Glucose 6-phosphate <=> D-Glucose. ATP + D-Glucose <=> ADP + D-Glucose 6-phosphate (R00299, EC 2.7.1.2). Catalysed by glucokinase: KZJ41_16585, KZJ41_23965, KZJ41_26900.
D-Glucose 6-phosphate <=> D-Fructose 6-phosphate (R00771, EC 5.3.1.9). Catalysed by glucose-6-phosphate isomerase: pgi.
Glutathione <=> Cys-Gly. Glutathione + H2O <=> Cys-Gly + L-Glutamate (R00494, EC 3.4.19.13). Catalysed by gamma-glutamyltranspeptidase / glutathione hydrolase: KZJ41_02390.
Cys-Gly <=> Glycine + L-Cysteine. Cys-Gly + H2O <=> L-Cysteine + Glycine (R00899, EC 3.4.11.1, 3.4.11.2). Catalysed by leucyl aminopeptidase: KZJ41_16725; aminopeptidase N: pepN (KZJ41_11960), pepN (KZJ41_15960).
Glutathione <=> (5-L-Glutamyl)-L-amino acid. Glutathione + L-Amino acid <=> Cys-Gly + (5-L-Glutamyl)-L-amino acid (R01262, EC 2.3.2.2). Catalysed by gamma-glutamyltranspeptidase / glutathione hydrolase: KZJ41_02390.
R-S-Glutathione <=> R-S-Cysteinylglycine. R-S-Glutathione + H2O <=> R-S-Cysteinylglycine + L-Glutamate (R03916, EC 2.3.2.2). Catalysed by gamma-glutamyltranspeptidase / glutathione hydrolase: KZJ41_02390.
R-S-Cysteinylglycine <=> S-Substituted L-cysteine. R-S-Cysteinylglycine + H2O <=> S-Substituted L-cysteine + Glycine (R04951, EC 3.4.11.1, 3.4.11.2). Catalysed by leucyl aminopeptidase: KZJ41_16725; aminopeptidase N: pepN.
Peptide <=> L-Proline. Peptide + H2O <=> L-Proline + Peptide (R00135, EC 3.4.11.5). Catalysed by proline iminopeptidase: pip (KZJ41_16835).
4-Hydroxy-2-oxoglutarate <=> Glyoxylate. 4-Hydroxy-2-oxoglutarate <=> Pyruvate + Glyoxylate (R00470, EC 4.1.3.42). Catalysed by 2-dehydro-3-deoxyphosphogluconate aldolase / (4S)-4-hydroxy-2-oxoglutarate aldolase: eda.
Formamide <=> Ammonia. Formamide + H2O <=> Formate + Ammonia (R00524, EC 3.5.1.49). Catalysed by formamidase: KZJ41_02795.
ITP <=> IMP. ITP + H2O <=> IMP + Diphosphate (R00720, EC 3.6.1.66). Catalysed by XTP/dITP diphosphohydrolase: rdgB.
ITP <=> IDP. ATP + IDP <=> ADP + ITP (R00722, EC 2.7.4.6). Catalysed by nucleoside-diphosphate kinase: ndk.
Ethanol <=> Acetaldehyde. Ethanol + NADP+ <=> Acetaldehyde + NADPH + H+ (R00746, EC 1.1.1.2). Catalysed by alcohol dehydrogenase (NADP+): KZJ41_22250.
Ethanol <=> Acetaldehyde. Ethanol + NAD+ <=> Acetaldehyde + NADH + H+ (R00754, EC 1.1.1.1). Catalysed by acetaldehyde dehydrogenase / alcohol dehydrogenase: adhE.
Butanal <=> Butanoyl-CoA. Butanal + CoA + NAD+ <=> Butanoyl-CoA + NADH + H+ (R01172, EC 1.2.1.10). Catalysed by acetaldehyde dehydrogenase / alcohol dehydrogenase: adhE; acetaldehyde dehydrogenase: KZJ41_23505.
Cob(I)alamin <=> Cobamide coenzyme. ATP + Cob(I)alamin <=> Triphosphate + Cobamide coenzyme (R01492, EC 2.5.1.17). Catalysed by cob(I)alamin adenosyltransferase: cobO.
Deoxycytidine <=> dCMP. dCMP + H2O <=> Deoxycytidine + Orthophosphate (R01664, EC 3.1.3.5). Catalysed by 5'-nucleotidase: KZJ41_21365; 5'/3'-nucleotidase: KZJ41_20790.
Pyridoxal <=> Pyridoxamine. Pyridoxamine + H2O + Oxygen <=> Pyridoxal + Ammonia + Hydrogen peroxide (R01710, EC 1.4.3.5). Catalysed by pyridoxamine 5'-phosphate oxidase: pdxH.
Pyridoxal <=> Pyridoxine. Pyridoxine + Oxygen <=> Pyridoxal + Hydrogen peroxide (R01711, EC 1.4.3.5). Catalysed by pyridoxamine 5'-phosphate oxidase: pdxH.
O-Acetyl-L-homoserine <=> L-Homocysteine. O-Acetyl-L-homoserine + Thiosulfate + Thioredoxin + H+ <=> L-Homocysteine + Sulfite + Thioredoxin disulfide + Acetate (R02026). Catalysed by cystathionine gamma-synthase: KZJ41_08255.
Imidazole-4-acetaldehyde <=> Imidazole-4-acetate. Imidazole-4-acetaldehyde + NAD+ + H2O <=> Imidazole-4-acetate + NADH + H+ (R04065, EC 1.2.1.3). Catalysed by aldehyde dehydrogenase (NAD+): KZJ41_15465.
Nicotinamide-beta-riboside <=> Nicotinamide. Nicotinamide-beta-riboside + Orthophosphate <=> Nicotinamide + alpha-D-Ribose 1-phosphate (R02294, EC 2.4.2.1). Catalysed by purine-nucleoside phosphorylase: KZJ41_18650.
Nicotinamide-beta-riboside <=> Nicotinamide D-ribonucleotide. Nicotinamide D-ribonucleotide + H2O <=> Nicotinamide-beta-riboside + Orthophosphate (R02323, EC 3.1.3.5). Catalysed by 5'-nucleotidase: KZJ41_21365; 5'/3'-nucleotidase: KZJ41_20790.
Nicotinamide D-ribonucleotide <=> NAD+. NAD+ + H2O <=> AMP + Nicotinamide D-ribonucleotide (R00103, EC 3.6.1.22). Catalysed by NAD+ diphosphatase: nudC.
Nicotinamide D-ribonucleotide <=> NAD+. ATP + Nicotinamide D-ribonucleotide <=> Diphosphate + NAD+ (R00137, EC 2.7.7.18). Catalysed by nicotinate-nucleotide adenylyltransferase: nadD.
Deoxycytidine <=> Deoxyuridine. Deoxycytidine + H2O <=> Deoxyuridine + Ammonia (R02485, EC 3.5.4.5). Catalysed by cytidine deaminase: KZJ41_18745.
Deoxyuridine <=> dUMP. dUMP + H2O <=> Deoxyuridine + Orthophosphate (R02102, EC 3.1.3.5). Catalysed by 5'-nucleotidase: KZJ41_21365; 5'/3'-nucleotidase: KZJ41_20790.
Deoxyuridine <=> Uracil. Deoxyuridine + Orthophosphate <=> Uracil + 2-Deoxy-D-ribose 1-phosphate (R02484, EC 2.4.2.1). Catalysed by purine-nucleoside phosphorylase: KZJ41_18650.
beta-D-Fructose 6-phosphate <=> alpha-D-Glucose 6-phosphate. alpha-D-Glucose 6-phosphate <=> beta-D-Fructose 6-phosphate (R02740, EC 5.3.1.9). Catalysed by glucose-6-phosphate isomerase: pgi.
2-Deoxy-D-ribose 5-phosphate <=> D-Glyceraldehyde 3-phosphate. 2-Deoxy-D-ribose 5-phosphate <=> D-Glyceraldehyde 3-phosphate + Acetaldehyde (R01066, EC 4.1.2.4). Catalysed by deoxyribose-phosphate aldolase: deoC (KZJ41_20630).
UDP-N-acetylmuramoyl-L-alanine <=> UDP-N-acetylmuramoyl-L-alanyl-D-glutamate. ATP + UDP-N-acetylmuramoyl-L-alanine + D-Glutamate <=> ADP + Orthophosphate + UDP-N-acetylmuramoyl-L-alanyl-D-glutamate (R02783, EC 6.3.2.9). Catalysed by UDP-N-acetylmuramoylalanine--D-glutamate ligase: murD (KZJ41_16460).
UDPMurNAc(oyl-L-Ala-D-gamma-Glu-L-Lys-D-Ala-D-Ala) <=> MurAc(oyl-L-Ala-D-gamma-Glu-L-Lys-D-Ala-D-Ala)-diphospho-undecaprenol. UDPMurNAc(oyl-L-Ala-D-gamma-Glu-L-Lys-D-Ala-D-Ala) + di-trans,poly-cis-Undecaprenyl phosphate <=> UMP + MurAc(oyl-L-Ala-D-gamma-Glu-L-Lys-D-Ala-D-Ala)-diphospho-undecaprenol (R05629, EC 2.7.8.13). Catalysed by phospho-N-acetylmuramoyl-pentapeptide-transferase: mraY.
MurAc(oyl-L-Ala-D-gamma-Glu-L-Lys-D-Ala-D-Ala)-diphospho-undecaprenol <=> Undecaprenyl-diphospho-N-acetylmuramoyl-(N-acetylglucosamine)-L-alanyl-gamma-D-glutamyl-L-lysyl-D-alanyl-D-alanine. MurAc(oyl-L-Ala-D-gamma-Glu-L-Lys-D-Ala-D-Ala)-diphospho-undecaprenol + UDP-N-acetyl-alpha-D-glucosamine <=> Undecaprenyl-diphospho-N-acetylmuramoyl-(N-acetylglucosamine)-L-alanyl-gamma-D-glutamyl-L-lysyl-D-alanyl-D-alanine + UDP (R05662, EC 2.4.1.227). Catalysed by UDP-N-acetylglucosamine--N-acetylmuramyl-(pentapeptide) pyrophosphoryl-undecaprenol N-acetylglucosamine transferase: murG.
XTP <=> Xanthosine 5'-phosphate. XTP + H2O <=> Xanthosine 5'-phosphate + Diphosphate (R02720, EC 3.6.1.66). Catalysed by XTP/dITP diphosphohydrolase: rdgB.
Pantetheine <=> Pantetheine 4'-phosphate. ATP + Pantetheine <=> ADP + Pantetheine 4'-phosphate (R02971, EC 2.7.1.33). Catalysed by type I pantothenate kinase: coaA.
3-Mercaptolactate <=> Mercaptopyruvate. 3-Mercaptolactate + NAD+ <=> Mercaptopyruvate + NADH + H+ (R03104, EC 1.1.1.27). Catalysed by L-lactate dehydrogenase: KZJ41_13485.
UDP-N-acetylmuramoyl-L-alanine <=> UDP-N-acetylmuramate. ATP + UDP-N-acetylmuramate + L-Alanine <=> ADP + Orthophosphate + UDP-N-acetylmuramoyl-L-alanine (R03193, EC 6.3.2.8). Catalysed by UDP-N-acetylmuramate--alanine ligase: murC (KZJ41_16445).
O-Acetyl-L-homoserine <=> L-Cystathionine. O-Acetyl-L-homoserine + L-Cysteine <=> L-Cystathionine + Acetate (R03217, EC 2.5.1.48). Catalysed by cystathionine gamma-synthase: KZJ41_08255.
4-Trimethylammoniobutanal <=> 4-Trimethylammoniobutanoate. 4-Trimethylammoniobutanal + NAD+ + H2O <=> 4-Trimethylammoniobutanoate + NADH + H+ (R03283, EC 1.2.1.3). Catalysed by aldehyde dehydrogenase (NAD+): KZJ41_15465.
2-Carboxy-2,5-dihydro-5-oxofuran-2-acetate <=> 3-Carboxy-cis,cis-muconate (R03307, EC 5.5.1.2). Catalysed by 3-carboxy-cis,cis-muconate cycloisomerase: KZJ41_25690.
3-Carboxy-cis,cis-muconate <=> 3,4-Dihydroxybenzoate. 3,4-Dihydroxybenzoate + Oxygen <=> 3-Carboxy-cis,cis-muconate (R01631, EC 1.13.11.3). Catalysed by protocatechuate 3,4-dioxygenase, alpha subunit: pcaG (KZJ41_12440), pcaG (KZJ41_25685); protocatechuate 3,4-dioxygenase, beta subunit: pcaH (KZJ41_12445), pcaH (KZJ41_25680).
2-Carboxy-2,5-dihydro-5-oxofuran-2-acetate <=> 2-Oxo-2,3-dihydrofuran-5-acetate. 2-Carboxy-2,5-dihydro-5-oxofuran-2-acetate <=> 2-Oxo-2,3-dihydrofuran-5-acetate + CO2 (R03470, EC 4.1.1.44). Catalysed by 3-oxoadipate enol-lactonase / 4-carboxymuconolactone decarboxylase: pcaD.
3'-AMP <=> Adenosine. 3'-AMP + H2O <=> Adenosine + Orthophosphate (R01562, EC 3.1.3.6). Catalysed by 5'/3'-nucleotidase: KZJ41_20790.
3'-UMP <=> Uridine. 3'-UMP + H2O <=> Uridine + Orthophosphate (R01877, EC 3.1.3.6). Catalysed by 5'/3'-nucleotidase: KZJ41_20790.
Carbamate <=> Carbamoyl phosphate. ATP + Carbamate <=> ADP + Carbamoyl phosphate (R01395, EC 6.3.5.5). Catalysed by carbamoyl-phosphate synthase large subunit: carB; carbamoyl-phosphate synthase small subunit: carA.
D-Allose 6-phosphate <=> D-Allulose 6-phosphate (R09030, EC 5.3.1.6). Catalysed by ribose 5-phosphate isomerase B: KZJ41_11975.
L-Selenocysteine <=> L-Alanine + Hydrogen selenide. L-Selenocysteine + Reduced acceptor <=> Hydrogen selenide + L-Alanine + Acceptor (R03599, EC 4.4.1.16). Catalysed by cysteine desulfurase / selenocysteine lyase: KZJ41_14395.
Glutaminyl-tRNA <=> L-Glutamyl-tRNA(Gln). Glutaminyl-tRNA + L-Glutamate + Orthophosphate + ADP <=> L-Glutamyl-tRNA(Gln) + L-Glutamine + ATP + H2O (R03905, EC 6.3.5.7). Catalysed by aspartyl-tRNA(Asn)/glutamyl-tRNA(Gln) amidotransferase subunit B: gatB (KZJ41_17490); aspartyl-tRNA(Asn)/glutamyl-tRNA(Gln) amidotransferase subunit C: gatC (KZJ41_17525).
3'-CMP <=> Cytidine. 3'-CMP + H2O <=> Cytidine + Orthophosphate (R02370, EC 3.1.3.6). Catalysed by 5'/3'-nucleotidase: KZJ41_20790.
3-Hydroxyisovaleryl-CoA <=> 3-Methylcrotonyl-CoA. 3-Hydroxyisovaleryl-CoA <=> 3-Methylcrotonyl-CoA + H2O (R04137, EC 4.2.1.17). Catalysed by 3-hydroxyacyl-CoA dehydrogenase / enoyl-CoA hydratase / 3-hydroxybutyryl-CoA epimerase: KZJ41_02460.
(2S,3S)-3-Hydroxy-2-methylbutanoyl-CoA <=> 2-Methylacetoacetyl-CoA. (2S,3S)-3-Hydroxy-2-methylbutanoyl-CoA + NAD+ <=> 2-Methylacetoacetyl-CoA + NADH + H+ (R04203, EC 1.1.1.35). Catalysed by 3-hydroxyacyl-CoA dehydrogenase / enoyl-CoA hydratase / 3-hydroxybutyryl-CoA epimerase: KZJ41_02460.
(2S,3S)-3-Hydroxy-2-methylbutanoyl-CoA <=> 2-Methylbut-2-enoyl-CoA. (2S,3S)-3-Hydroxy-2-methylbutanoyl-CoA <=> 2-Methylbut-2-enoyl-CoA + H2O (R04204, EC 4.2.1.17). Catalysed by 3-hydroxyacyl-CoA dehydrogenase / enoyl-CoA hydratase / 3-hydroxybutyryl-CoA epimerase: KZJ41_02460.
2-Methylbut-2-enoyl-CoA <=> (S)-2-Methylbutanoyl-CoA. (S)-2-Methylbutanoyl-CoA + Acceptor <=> 2-Methylbut-2-enoyl-CoA + Reduced acceptor (R03172, EC 1.3.8.7). Catalysed by acyl-CoA dehydrogenase: KZJ41_19905.
4-Hydroxyphenylethanol <=> 4-Hydroxyphenylacetaldehyde. 4-Hydroxyphenylethanol + NAD+ <=> 4-Hydroxyphenylacetaldehyde + NADH + H+ (R04304, EC 1.1.1.90). Catalysed by aryl-alcohol dehydrogenase: KZJ41_02535.
Phenylpropanoate <=> cis-3-(Carboxy-ethyl)-3,5-cyclo-hexadiene-1,2-diol. Phenylpropanoate + Oxygen + NADH + H+ <=> cis-3-(Carboxy-ethyl)-3,5-cyclo-hexadiene-1,2-diol + NAD+ (R06782, EC 1.14.12.19). Catalysed by 3-phenylpropionate/trans-cinnamate dioxygenase ferredoxin reductase component: KZJ41_22805, KZJ41_23900.
5-Hydroxyindoleacetaldehyde <=> 5-Hydroxyindoleacetate. 5-Hydroxyindoleacetaldehyde + NAD+ + H2O <=> 5-Hydroxyindoleacetate + H+ + NADH (R04903, EC 1.2.1.3). Catalysed by aldehyde dehydrogenase (NAD+): KZJ41_15465.
L-Selenocysteine <=> L-Selenocystathionine. O-Phosphorylhomoserine + L-Selenocysteine <=> L-Selenocystathionine + Orthophosphate (R04944, EC 2.5.1.48). Catalysed by cystathionine gamma-synthase: KZJ41_08255.
Selenohomocysteine <=> L-Selenomethionine. Selenohomocysteine + 5-Methyltetrahydropteroyltri-L-glutamate <=> L-Selenomethionine + Tetrahydropteroyltri-L-glutamate (R09365, EC 2.1.1.13, 2.1.1.14). Catalysed by 5-methyltetrahydrofolate--homocysteine methyltransferase: metH; 5-methyltetrahydropteroyltriglutamate--homocysteine methyltransferase: metE.
L-Selenomethionine <=> Selenomethionyl-tRNA(Met). ATP + L-Selenomethionine + tRNA(Met) <=> AMP + Diphosphate + Selenomethionyl-tRNA(Met) (R04773, EC 6.1.1.10). Catalysed by methionyl-tRNA synthetase: metG (KZJ41_07675).
L-Selenocysteine <=> L-Selenocystathionine. O-Succinyl-L-homoserine + L-Selenocysteine <=> L-Selenocystathionine + Succinate (R04946, EC 2.5.1.48). Catalysed by cystathionine gamma-synthase: KZJ41_08255.
Guanosine 3'-phosphate <=> Guanosine. Guanosine 3'-phosphate + H2O <=> Guanosine + Orthophosphate (R02148, EC 3.1.3.6). Catalysed by 5'/3'-nucleotidase: KZJ41_20790.
trans-3-Chloroacrylic acid <=> trans-3-Chloroallyl aldehyde. trans-3-Chloroallyl aldehyde + H2O <=> trans-3-Chloroacrylic acid + 2 H+ (R05237, EC 1.2.1.3). Catalysed by aldehyde dehydrogenase (NAD+): KZJ41_15465.
trans-3-Chloroallyl aldehyde <=> trans-3-Chloro-2-propene-1-ol. trans-3-Chloro-2-propene-1-ol + NAD+ <=> trans-3-Chloroallyl aldehyde + NADH + H+ (R05233, EC 1.1.1.1). Catalysed by acetaldehyde dehydrogenase / alcohol dehydrogenase: adhE.
cis-3-Chloroacrylic acid <=> cis-3-Chloroallyl aldehyde. cis-3-Chloroallyl aldehyde + H2O <=> cis-3-Chloroacrylic acid + 2 H+ (R05238, EC 1.2.1.3). Catalysed by aldehyde dehydrogenase (NAD+): KZJ41_15465.
cis-3-Chloroallyl aldehyde <=> cis-3-Chloro-2-propene-1-ol. cis-3-Chloro-2-propene-1-ol + NAD+ <=> cis-3-Chloroallyl aldehyde + NADH + H+ (R05234, EC 1.1.1.1). Catalysed by acetaldehyde dehydrogenase / alcohol dehydrogenase: adhE.
Chloroacetic acid <=> Chloroacetaldehyde. Chloroacetaldehyde + NAD+ + H2O <=> Chloroacetic acid + NADH + H+ (R05286, EC 1.2.1.3). Catalysed by aldehyde dehydrogenase (NAD+): KZJ41_15465.
2-Fluorobenzoate <=> 2-Fluorocyclohexadiene-cis,cis-1,2-diol-1-carboxylate. 2-Fluorobenzoate + NADH + H+ + Oxygen <=> 2-Fluorocyclohexadiene-cis,cis-1,2-diol-1-carboxylate + NAD+ (R08100, EC 1.14.12.10). Catalysed by benzoate/toluate 1,2-dioxygenase subunit alpha: benA; benzoate/toluate 1,2-dioxygenase subunit beta: benB; benzoate/toluate 1,2-dioxygenase reductase component: KZJ41_25900.
3-Fluorobenzoate <=> 5-Fluorocyclohexadiene-cis,cis-1,2-diol-1-carboxylate. 3-Fluorobenzoate + NADH + H+ + Oxygen <=> 5-Fluorocyclohexadiene-cis,cis-1,2-diol-1-carboxylate + NAD+ (R08109, EC 1.14.12.10). Catalysed by benzoate/toluate 1,2-dioxygenase subunit alpha: benA; benzoate/toluate 1,2-dioxygenase subunit beta: benB; benzoate/toluate 1,2-dioxygenase reductase component: KZJ41_25900.
4-Fluorocatechol <=> 3-Fluoro-cis,cis-muconate. 4-Fluorocatechol + Oxygen <=> 3-Fluoro-cis,cis-muconate (R08115, EC 1.13.11.1). Catalysed by catechol 1,2-dioxygenase: catA.
4-Fluorobenzoate <=> 4-Fluorocyclohexadiene-cis,cis-1,2-diol-1-carboxylate. 4-Fluorobenzoate + NADH + H+ + Oxygen <=> 4-Fluorocyclohexadiene-cis,cis-1,2-diol-1-carboxylate + NAD+ (R08110, EC 1.14.12.10). Catalysed by benzoate/toluate 1,2-dioxygenase subunit alpha: benA; benzoate/toluate 1,2-dioxygenase subunit beta: benB; benzoate/toluate 1,2-dioxygenase reductase component: KZJ41_25900.
Linamarin <=> Acetone cyanohydrin. Linamarin + H2O <=> Acetone cyanohydrin + beta-D-Glucose (R10040, EC 3.2.1.21). Catalysed by beta-glucosidase: KZJ41_16050.
Propane <=> Propan-2-ol. Propane + NADH + H+ + Oxygen <=> Propan-2-ol + NAD+ + H2O (R10702, EC 1.14.13.227). Catalysed by propane monooxygenase reductase component: KZJ41_27795.
(S)-2-Aminobutanoate <=> gamma-L-Glutamyl-L-2-aminobutyrate. ATP + L-Glutamate + (S)-2-Aminobutanoate <=> ADP + Orthophosphate + gamma-L-Glutamyl-L-2-aminobutyrate (R10993, EC 6.3.2.2). Catalysed by glutamate---cysteine ligase: egtA.
Bilirubin <=> Biliverdin. Bilirubin + Oxidised coenzyme F420-(gamma-Glu)n <=> Biliverdin + Reduced coenzyme F420-(gamma-Glu)n (R12481, EC 1.3.98.-). Catalysed by F420H(2)-dependent biliverdin reductase: KZJ41_14880.
Daidzin <=> Daidzein. Daidzin + H2O <=> Daidzein + beta-D-Glucose (R13051, EC 3.2.1.21). Catalysed by beta-glucosidase: KZJ41_16050.

Other genes on the map
atpB (KZJ41_11385): F-type H+-transporting ATPase subunit a [K02108]
atpA (KZJ41_11405): F-type H+/Na+-transporting ATPase subunit alpha [K02111; EC 7.1.2.2, 7.2.2.1]
atpD (KZJ41_11415): F-type H+/Na+-transporting ATPase subunit beta [K02112; EC 7.1.2.2, 7.2.2.1]
ctaD (KZJ41_13715): cytochrome c oxidase subunit I [K02274; EC 7.1.1.9]
ctaD (KZJ41_17660): cytochrome c oxidase subunit I [K02274; EC 7.1.1.9]
ctaD (KZJ41_27860): cytochrome c oxidase subunit I [K02274; EC 7.1.1.9]
KZJ41_16650: heme-copper oxidase subunit III [K02276; EC 7.1.1.9]
KZJ41_01460: hypothetical protein [K13687; EC 2.4.2.-]
KZJ41_01610: glycosyltransferase family 39 protein [K14340; EC 2.4.1.-]
KZJ41_22305: acyl-CoA desaturase [K22769; EC 1.14.19.-]
KZJ41_27870: fatty acid desaturase [K22769; EC 1.14.19.-]

Modules complete in this genome
Valine/isoleucine biosynthesis, pyruvate => valine / 2-oxobutanoate => isoleucine (M00019)
Serine biosynthesis, glycerate-3P => serine (M00020)
Cysteine biosynthesis, serine => cysteine (M00021)
Shikimate pathway, phosphoenolpyruvate + erythrose-4P => chorismate (M00022)
Histidine biosynthesis, PRPP => histidine (M00026)
Ornithine biosynthesis, glutamate => ornithine (M00028)
De novo purine biosynthesis, PRPP + glutamine => IMP (M00048)
Adenine ribonucleotide biosynthesis, IMP => ADP,ATP (M00049)
Ectoine biosynthesis, aspartate => ectoine (M00033)
beta-Oxidation, acyl-CoA synthesis (M00086)
Histidine degradation, histidine => N-formiminoglutamate => glutamate (M00045)
NADH:quinone oxidoreductase, prokaryotes (M00144)
Succinate dehydrogenase, prokaryotes (M00149)
Citrate cycle, first carbon oxidation, oxaloacetate => 2-oxoglutarate (M00010)
Citrate cycle, second carbon oxidation, 2-oxoglutarate => oxaloacetate (M00011)
Glyoxylate cycle (M00012)
Glycolysis, core module involving three-carbon compounds (M00002)
Gluconeogenesis, oxaloacetate => fructose-6P (M00003)
Pentose phosphate pathway (Pentose phosphate cycle) (M00004)
Pentose phosphate pathway, oxidative phase, glucose-6P => ribulose-5P (M00006)
Glycolysis (Embden-Meyerhof pathway), glucose => pyruvate (M00001)
Pentose phosphate pathway, non-oxidative phase, fructose-6P => ribose-5P (M00007)
Entner-Doudoroff pathway, glucose-6P => glyceraldehyde-3P + pyruvate (M00008)
Proline biosynthesis, glutamate => proline (M00015)
Lysine biosynthesis, succinyl-DAP pathway, aspartate => lysine (M00016)
Coenzyme A biosynthesis, pantothenate => CoA (M00120)
Cobalamin biosynthesis, cobyrinate a,c-diamide => cobalamin (M00122)
Biotin biosynthesis, pimeloyl-ACP/CoA => biotin (M00123)
C5 isoprenoid biosynthesis, non-mevalonate pathway (M00096)
Assimilatory sulfate reduction, sulfate => H2S (M00176)
Trans-cinnamate degradation, trans-cinnamate => acetyl-CoA (M00545)
Purine degradation, xanthine => urea (M00546)
Cytochrome c oxidase, prokaryotes (M00155)
UDP-Glc biosynthesis, Glc => UDP-Glc (M00549)
Glycine cleavage system (M00621)
Galactose degradation, Leloir pathway, galactose => alpha-D-glucose-1P (M00632)
UDP-Gal biosynthesis, Gal => UDP-Gal (M00554)
Dissimilatory nitrate reduction, nitrate => ammonia (M00530)
Benzoate degradation, benzoate => catechol / methylbenzoate => methylcatechol (M00551)
Catechol ortho-cleavage, catechol => 3-oxoadipate (M00568)
Isoleucine biosynthesis, threonine => 2-oxobutanoate => isoleucine (M00570)
F-type ATPase, prokaryotes and chloroplasts (M00157)
Phosphate acetyltransferase-acetate kinase pathway, acetyl-CoA => acetate (M00579)
Leucine biosynthesis, 2-oxoisovalerate => 2-oxoisocaproate (M00432)
Pyruvate oxidation, pyruvate => acetyl-CoA (M00307)
beta-Oxidation (M00087)
dTDP-L-Rha biosynthesis, Glc-1P => dTDP-L-Rha (M00793)
Glycogen biosynthesis, glucose-1P => glycogen/starch (M00854)
Lipoic acid biosynthesis, plants and bacteria, octanoyl-ACP => dihydrolipoyl-E2/H (M00881)
Pyrimidine deoxyribonucleotide biosynthesis, UDP => dTTP (M00938)
UDP-GlcNAc biosynthesis, prokaryotes, Fru-6P => UDP-GlcNAc (M00909)
Pyridoxal phosphate biosynthesis, R5P + glyceraldehyde-3P + glutamine => pyridoxal-P (M00916)
Thiamine salvage pathway, HMP/HET => TMP (M00899)
UDP-MurNAc biosynthesis, Fru-6P => UDP-MurNAc (M00995)
Mycolic acid biosynthesis, meromycolic acid + alpha-carboxyacyl-CoA + trehalose => TMM => TDM/mAGP/GMM (M00887)
UDP-Galf biosynthesis, UDP-Glc => UDP-Galf (M01004)
Meromycolic acid biosynthesis, initiation and elongation FAS II (KasA) (M00885)
GDP-Man biosynthesis, Fru-6P => GDP-Man (M01000)
